One subsystem of KBase model GCF_000023205.1, a genome-scale metabolic model of Micrococcus luteus NCTC 2665: 20 reactions and 20 genes.
The model file names no subsystems; reactions are grouped by the subsystem or pathway that their identifiers have in BiGG, VMH, KEGG or MetaCyc, so a group may be only a fragment of its pathway.

1. (2S,3S)-3-hydroxy-2-methylbutanoyl-CoA:NAD+ oxidoreductase, EC 1.1.1.178, 1.1.1.35
   NAD + 2-methyl-3-hydroxy-butyryl-CoA ⇌ NADH + H+ + 2-Methylacetoacetyl-CoA  (cytosol)
   Genes: MLUT_RS17995 and MLUT_RS21600
   KEGG R04203

2. acetyl-CoA:propanoyl-CoA 2-C-acetyltransferase, EC 2.3.1.16, 2.3.1.9
   Acetyl-CoA + Propionyl-CoA ⇌ CoA + 2-Methylacetoacetyl-CoA  (cytosol)
   Genes: MLUT_RS15335 and MLUT_RS17375 and MLUT_RS21560 and MLUT_RS21235
   KEGG R00927

3. 2-methylpropanoyl-CoA:enzyme N6-(dihydrolipoyl)lysine S-(2-methylpropanoyl)transferase, EC 2.3.1.168
   Dihydrolipoamide + Isobutyryl-CoA ⇌ CoA + S-(2-Methylpropionyl)-dihydrolipoamide  (cytosol)
   Genes: MLUT_RS18175 and MLUT_RS14955 and MLUT_RS20380
   KEGG R02662

4. rxn07431, EC 1.2.4.4
   Lipoamide + 2-Methyl-1-hydroxypropyl-TPP ⇌ TPP + S-(2-Methylpropionyl)-dihydrolipoamide  (cytosol)
   Genes: MLUT_RS20390 and MLUT_RS20385
   KEGG R07600

5. rxn07434, EC 1.2.4.4
   TPP + H+ + 3MOP → CO2 + 2-Methyl-1-hydroxybutyl-TPP  (cytosol)
   Genes: MLUT_RS20390 and MLUT_RS20385
   KEGG R07603

6. rxn07435, EC 1.2.4.4
   Lipoamide + 2-Methyl-1-hydroxybutyl-TPP ⇌ TPP + S-(2-Methylbutanoyl)-dihydrolipoamide-E  (cytosol)
   Genes: MLUT_RS20390 and MLUT_RS20385
   KEGG R07604

7. rxn07433, EC 1.2.4.4
   Lipoamide + 3-Methyl-1-hydroxybutyl-TPP ⇌ TPP + S-(3-Methylbutanoyl)-dihydrolipoamide-E  (cytosol)
   Genes: MLUT_RS20390 and MLUT_RS20385
   KEGG R07602

8. rxn07430, EC 1.2.4.4
   TPP + H+ + 3-Methyl-2-oxobutanoate → CO2 + 2-Methyl-1-hydroxypropyl-TPP  (cytosol)
   Genes: MLUT_RS20390 and MLUT_RS20385
   KEGG R07599

9. rxn07432, EC 1.2.4.4
   TPP + H+ + 4MOP → CO2 + 3-Methyl-1-hydroxybutyl-TPP  (cytosol)
   Genes: MLUT_RS20390 and MLUT_RS20385
   KEGG R07601

10. 3-methylbutanoyl-CoA:enzyme N6-(dihydrolipoyl)lysine S-(3-methylbutanoyl)transferase, EC 2.3.1.168
   Dihydrolipoamide + Isovaleryl-CoA ⇌ CoA + S-(3-Methylbutanoyl)-dihydrolipoamide-E  (cytosol)
   Genes: MLUT_RS18175 and MLUT_RS20380 and MLUT_RS14955
   KEGG R04097

11. (S)-2-methylbutanoyl-CoA:enzyme N6-(dihydrolipoyl)lysine S-(2-methylbutanoyl)transferase, EC 2.3.1.168
   Dihydrolipoamide + 2-Methylbutyryl-CoA ⇌ CoA + S-(2-Methylbutanoyl)-dihydrolipoamide-E  (cytosol)
   Genes: MLUT_RS18175 and MLUT_RS14955 and MLUT_RS20380
   KEGG R03174

12. L-Isoleucine:2-oxoglutarate aminotransferase, EC 2.6.1.42
   2-Oxoglutarate + L-Isoleucine ⇌ L-Glutamate + 3MOP  (cytosol)
   Genes: MLUT_RS15820
   KEGG R02199

13. L-Valine:2-oxoglutarate aminotransferase, EC 2.6.1.42, 2.6.1.6
   2-Oxoglutarate + L-Valine ⇌ L-Glutamate + 3-Methyl-2-oxobutanoate  (cytosol)
   Genes: MLUT_RS15820
   KEGG R01214

14. L-Leucine:2-oxoglutarate aminotransferase, EC 2.6.1.42, 2.6.1.6, 2.6.1.67
   2-Oxoglutarate + L-Leucine ⇌ L-Glutamate + 4MOP  (cytosol)
   Genes: MLUT_RS15820
   KEGG R01090

15. (S)-3-Hydroxyisobutyryl-CoA hydro-lyase, EC 4.2.1.17
   H2O + Methacrylyl-CoA ⇌ (S)-3-Hydroxyisobutyryl-CoA  (cytosol)
   Genes: MLUT_RS21250 and MLUT_RS21550 and MLUT_RS17995 and MLUT_RS21565 and MLUT_RS12975
   KEGG R04224

16. (S)-3-Hydroxyisobutyryl-CoA hydrolase, EC 3.1.2.4
   H2O + (S)-3-Hydroxyisobutyryl-CoA → CoA + H+ + 3-Hydroxyisobutyrate  (cytosol)
   Genes: MLUT_RS12970
   KEGG R05064

17. (2S,3S)-3-Hydroxy-2-methylbutanoyl-CoA hydro-liase, EC 4.2.1.17
   2-methyl-3-hydroxy-butyryl-CoA ⇌ H2O + Tiglyl-CoA  (cytosol)
   Genes: MLUT_RS21250 and MLUT_RS21550 and MLUT_RS17995 and MLUT_RS21565 and MLUT_RS12975
   KEGG R04204

18. Branched-chain acyl-CoA dehydrogenase, EC 1.3.99.12
   FADH2 + Tiglyl-CoA → FAD + H+ + 2-Methylbutyryl-CoA  (cytosol)
   Genes: MLUT_RS12965

19. 3-Methylbutanoyl-CoA:(acceptor) 2,3-oxidoreductase, EC 1.3.8.4, 1.3.99.10, 1.3.99.3
   FADH2 + Dimethylacryloyl-CoA → FAD + H+ + Isovaleryl-CoA  (cytosol)
   Genes: MLUT_RS14980
   KEGG R04095

20. 3-Methylcrotonoyl-CoA:carbon-dioxide ligase (ADP-forming), EC 6.4.1.4
   ATP + H2CO3 + Dimethylacryloyl-CoA ⇌ ADP + Phosphate + H+ + 3-Methylglutaconyl-CoA  (cytosol)
   Genes: MLUT_RS14970
   KEGG R04138

Subsystem: Valine, leucine and isoleucine degradation